Purine catabolism in an organism or community that the file does not name
Subsystem of panAcinetobacter_pittii (opencobra/cobratoolbox), a genome-scale metabolic model of an organism or community that the file does not name. It holds 17 reactions and 17 genes.

1. 5aizc decarboxylase
   5-amino-1-(5-phospho-D-ribosyl)imidazole-4-carboxylate + H+ => 5-amino-1-(5-phospho-D-ribosyl)imidazole + CO2  (cytosol)
   Genes: (g.31207.CDS.212 and unknown gene) or g.31207.CDS.212

2. Adenosine Deaminase, EC 3.5.4.4
   Adenosine + H2O + H+ => Inosine + Ammonium  (cytosol)
   Genes: g.3519.peg.2957 or g.3519.peg.2262

3. Purine-Nucleoside Phosphorylase (Inosine), EC 2.4.2.1, 2.4.2.15
   Inosine + phosphate <=> Hypoxanthine + alpha-D-Ribose 1-phosphate  (cytosol)
   Genes: g.3519.peg.2443

4. Purine-Nucleoside Phosphorylase (Deoxyinosine), EC 2.4.2.1, 2.4.2.4
   Deoxyinosine + phosphate <=> 2-Deoxy-D-ribose 1-phosphate + Hypoxanthine  (cytosol)
   Genes: g.3519.peg.2443

5. Purine-Nucleoside Phosphorylase (Deoxyadenosine), EC 2.4.2.1
   2-deoxyadenosine + phosphate <=> 2-Deoxy-D-ribose 1-phosphate + Adenine  (cytosol)
   Genes: g.3519.peg.2443

6. Purine-Nucleoside Phosphorylase (Deoxyguanosine), EC 2.4.2.1, 2.4.2.4
   Deoxyguanosine + phosphate <=> 2-Deoxy-D-ribose 1-phosphate + Guanine  (cytosol)
   Genes: g.3519.peg.2443

7. Guanine Deaminase, EC 3.5.4.3
   Guanine + H2O + H+ => Ammonium + Xanthine  (cytosol)
   Genes: g.3519.peg.1561 or (g.3519.peg.2262 or g.3519.peg.2957)

8. xanthine phosphoribosyltransferase, EC 2.4.2.22, 2.4.2.8
   5-Phospho-alpha-D-ribose 1-diphosphate + Xanthine => Diphosphate + Xanthosine 5-phosphate  (cytosol)
   Genes: g.3519.peg.1863 or g.3519.peg.1526

9. Xanthine phosphoribosyltransferase, reversible
   Diphosphate + Xanthosine 5-phosphate <=> 5-Phospho-alpha-D-ribose 1-diphosphate + Xanthine  (cytosol)
   Genes: g.31207.CDS.614 or g.31207.CDS.904

10. Xanthine:NAD+ Oxidoreductase
   H2O + NAD+ + Xanthine => H+ + NADH + Urate  (cytosol)
   Genes: g.3519.peg.273 and g.3519.peg.597 and g.3519.peg.597

11. urate[c]:oxygen oxidoreductase, EC 1.7.3.3
   H2O + O2 + Urate => 5-Hydroxyisourate + Hydrogen peroxide  (cytosol)
   Genes: g.31207.CDS.0

12. Purine-Nucleoside Phosphorylase (Guanosine), EC 2.4.2.1, 2.4.2.15
   Guanosine + phosphate <=> Guanine + alpha-D-Ribose 1-phosphate  (cytosol)
   Genes: g.3519.peg.2443

13. adenosine hydrolase, EC 3.2.2.1, 3.2.2.7, 3.2.2.8
   Adenosine + H2O => Adenine + D-ribose  (cytosol)
   Genes: g.3519.peg.345

14. Allantoate amidinohydrolase
   allantoate + H2O <=> (-)-Ureidoglycolate + Urea  (cytosol)
   Genes: g.3519.peg.2218

15. Ureidoglycine aminohydrolase
   H2O + Ureidoglycine <=> Ammonium + (-)-Ureidoglycolate  (cytosol)
   Genes: g.3519.peg.1403

16. (S)(+)-Allantoin racemase
   Allantoin <=> (R)-Allantoin  (cytosol)
   Genes: g.3519.peg.3507

17. 5-Nucleotidase (IMP), EC 3.1.3.5, 3.1.3.99
   H2O + IMP => Inosine + phosphate  (cytosol)
   Genes: g.3519.peg.249